peptidoglycan biosynthesis II (staphylococci) in an organism or community that the file does not name
Subsystem of model (chan-csu/OptForce_Bdoh), a genome-scale metabolic model of an organism or community that the file does not name. It holds 4 reactions and 10 genes.
The model file names no subsystems; reactions are grouped by the subsystem or pathway that their identifiers have in BiGG, VMH, KEGG or MetaCyc, so a group may be only a fragment of its pathway.

1. RXN-11291
   2 N-acetyl-muramoyl-(pentapeptide)-(glycyl)5-N-acetylglucosamine-diphosphoundecaprenol => H+ + Bactoprenyl diphosphate + [N-acetylglucosamine-N-acetylmuramoyl-L-alanyl-D-glutamyl-L-lysyl-(Gly5)-D-alanyl-D-alanine]2 diphospho-undecaprenyl
   Genes: CLAU_1254 or CLAU_1684 or CLAU_2368 or CLAU_2625 or CLAU_3064 or CLAU_3602 or CLAU_3603

2. UDP-N-acetylmuramoyl-L-alanyl-D-glutamyl-L-lysine:alanyl-D-alanine (6.3.2.10-RXN)
   ATP + Ala-Ala + UDP-N-acetylmuramoyl-L-alanyl-gamma-D-glutamyl-L-lysine => H+ + Phosphate + ADP + UDPMurAc(oyl-L-Ala-D-gamma-Glu-L-Lys-D-Ala-D-Ala)
   Genes: CLAU_3066

3. MraY transferase (RXN-8975)
   (2Z,6Z,10Z,14Z,18Z,22Z,26Z,30Z,34E,38E)-3,7,11,15,19,23,27,31,35,39,43-undecamethyltetratetraconta-2,6,10,14,18,22,26,30,34,38,42-undecaen-1-yl phosphate + UDPMurAc(oyl-L-Ala-D-gamma-Glu-L-Lys-D-Ala-D-Ala) => UMP + MurNAc(oyl-L-Ala-gamma-D-Glu-L-Lys-D-Ala-D-Ala)-PP-Und
   Genes: CLAU_3067

4. MurG transferase (RXN-8976)
   UDP-N-acetylglucosamine + MurNAc(oyl-L-Ala-gamma-D-Glu-L-Lys-D-Ala-D-Ala)-PP-Und => H+ + UDP + GlcNAc-(1->4)-MurNAc(oyl-L-Ala-gamma-D-Glu-L-Lys-D-Ala-D-Ala)-diphosphoundecaprenol
   Genes: CLAU_2946